AGORA2 Eubacterium rectale M104 1: Glycolysis/gluconeogenesis
Organism: Eubacterium rectale M104 1
31 reactions and 33 genes.

reaction | equation | compartment | EC | gene rule | PMID
6-phospho-beta-glucosidase | Water + Salicin 6-phosphate => 2-(Hydroxymethyl)phenol + D-Glucose 6-phosphate | cytosol | 3.2.1.86 | 657317.3.peg.279 | -
alpha-D-Glucose 6-phosphate ketol-isomerase | D-Glucose 6-phosphate <=> beta-D-glucose 6-phosphate | cytosol | 5.3.1.9 | 657317.3.peg.1082 | -
beta-D-Glucose 6-phosphate ketol-isomerase | beta-D-glucose 6-phosphate <=> D-Fructose 6-phosphate | cytosol | 5.3.1.9 | 657317.3.peg.1082 | -
Phosphofructokinase | ATP + D-Fructose 6-phosphate => ADP + D-Fructose 1,6-bisphosphate + proton | cytosol | 2.7.1.11 | 657317.3.1156_22.peg or 657317.3.2716_22.peg | -
Fructose-Bisphosphate Aldolase | D-Fructose 1,6-bisphosphate <=> Dihydroxyacetone phosphate + Glyceraldehyde 3-phosphate | cytosol | 4.1.2.13 | 657317.3.3014_5.peg | -
Triose-Phosphate Isomerase | Dihydroxyacetone phosphate <=> Glyceraldehyde 3-phosphate | cytosol | 5.3.1.1 | 657317.3.2232_45.peg | -
Glyceraldehyde-3-Phosphate Dehydrogenase | Glyceraldehyde 3-phosphate + Nicotinamide adenine dinucleotide + hydrogenphosphate <=> 3-Phospho-D-glyceroyl phosphate + proton + Nicotinamide adenine dinucleotide - reduced | cytosol | 1.2.1.12, 1.2.1.59 | 657317.3.peg.2234 | -
Acylphosphatase | 3-Phospho-D-glyceroyl phosphate + Water => 3-Phospho-D-glycerate + proton + hydrogenphosphate | cytosol | 3.6.1.7 | 657317.3.peg.1054 | -
Phosphoglycerate Kinase | 3-Phospho-D-glycerate + ATP <=> 3-Phospho-D-glyceroyl phosphate + ADP | cytosol | 2.7.2.3 | 657317.3.2233_30.peg | -
Phosphoglycerate Mutase | D-Glycerate 2-phosphate <=> 3-Phospho-D-glycerate | cytosol | 5.4.2.1, 5.4.2.11, 5.4.2.12 | 657317.3.2231_34.peg | -
Fructose-Bisphosphatase | D-Fructose 1,6-bisphosphate + Water => D-Fructose 6-phosphate + hydrogenphosphate | cytosol | 3.1.3.11 | 657317.3.2297_9.peg or 657317.3.2836_9.peg | -
Pyrophosphate--fructose 6-phosphate 1-phosphotransferase, beta subunit (EC 2.7.1.90) | D-Fructose 6-phosphate + Diphosphate => D-Fructose 1,6-bisphosphate + proton + hydrogenphosphate | cytosol | 2.7.1.90 | 657317.3.1269_26.peg | -
Glucose-6-Phosphate Isomerase | D-Glucose 6-phosphate <=> D-Fructose 6-phosphate | cytosol | 5.3.1.9 | 657317.3.1082_27.peg | -
Phosphoglucomutase | D-Glucose 1-phosphate <=> D-Glucose 6-phosphate | cytosol | 5.4.2.2, 5.4.2.5, 5.4.2.8 | - | -
Salicin 6 phosphate glucohydrolase | Water + Salicin 6-phosphate => 2-(Hydroxymethyl)phenol + beta-D-glucose 6-phosphate | cytosol | 3.2.1.86 | 657317.3.peg.279 | -
Arbutin 6-phosphate glucohydrolase | Arbutin 6-phosphate + Water => D-Glucose 6-phosphate + Hydroquinone | cytosol | 3.2.1.86 | 657317.3.peg.279 | -
Arbutin 6-phosphate glucohydrolase | Arbutin 6-phosphate + Water => beta-D-glucose 6-phosphate + Hydroquinone | cytosol | 3.2.1.86 | 657317.3.peg.279 | -
alcohol dehydrogenase (ethanol) | Ethanol + Nicotinamide adenine dinucleotide <=> Acetaldehyde + proton + Nicotinamide adenine dinucleotide - reduced | cytosol | 1.1.1.1, 1.1.1.71 | 657317.3.peg.2394 or 657317.3.peg.2558 or 657317.3.peg.372 or 657317.3.peg.925 | -
6-phospho-beta-glucosidase | 6-Phospho-beta-D-glucosyl-(1,4)-D-glucose + Water => D-Glucose 6-phosphate + D-glucose | cytosol | 3.2.1.86 | 657317.3.peg.279 | -
aldose 1-epimerase (glucose), reversible | beta D-glucose <=> D-glucose | cytosol | 5.1.3.3 | 657317.3.peg.3310 | -
Hexokinase (D-Glucose:ATP) | ATP + D-glucose => ADP + D-Glucose 6-phosphate + proton | cytosol | 2.7.1.1, 2.7.1.2 | 657317.3.peg.1786 | -
Enolase | D-Glycerate 2-phosphate <=> Water + Phosphoenolpyruvate | cytosol | 4.2.1.11 | 657317.3.1636_3.peg | -
Pyruvate Kinase | ADP + proton + Phosphoenolpyruvate => ATP + Pyruvate | cytosol | 2.7.1.40 | 657317.3.2004_36.peg | -
L-Lactate Dehydrogenase | L-lactate + Nicotinamide adenine dinucleotide <=> proton + Nicotinamide adenine dinucleotide - reduced + Pyruvate | cytosol | 1.1.1.27 | 657317.3.peg.1277 or 657317.3.peg.3312 | -
Pyruvate,phosphate dikinase. | ATP + hydrogenphosphate + Pyruvate => AMP + proton + Phosphoenolpyruvate + Diphosphate | cytosol | 2.7.9.1 | 657317.3.peg.153 | -
fructose-1-phosphate kinase | ATP + D-Fructose 1-phosphate => ADP + D-Fructose 1,6-bisphosphate + proton | cytosol | 2.7.1.56 | 657317.3.peg.2906 | -
glucose-1-phosphate adenylyltransferase | ATP + D-Glucose 1-phosphate + proton => ADP alpha-D-glucoside(2-) + Diphosphate | cytosol | 2.7.7.27 | (657317.3.peg.3217 and 657317.3.peg.3218) or (657317.3.peg.380 and 657317.3.peg.381) | -
ATPD-glucose 6-phosphotransferase | ATP + beta D-glucose => ADP + beta-D-glucose 6-phosphate + proton | cytosol | 2.7.1.1 | 657317.3.peg.1786 | -
pyruvate dehydrogenase (dihydrolipoamide) reversible | S-Acetyldihydrolipoamide + Coenzyme A <=> Acetyl-CoA + dihydrolipoamide | cytosol | 2.3.1.12 | - | -
pyruvate dehydrogenase (dihydrolipoamide dehydrogenase) | dihydrolipoamide + Nicotinamide adenine dinucleotide => proton + lipoamide + Nicotinamide adenine dinucleotide - reduced | cytosol | 1.8.1.4 | - | -
Phosphofructokinase | ATP + D-Tagatose 6-phosphate => ADP + proton + D-Tagatose 1,6-biphosphate | cytosol | 2.7.1.11 | 657317.3.peg.1156 or 657317.3.peg.1269 or 657317.3.peg.2716 or 657317.3.peg.2906 | -

Genes: 657317.3.peg.279, 657317.3.peg.1054, 657317.3.peg.2394, 657317.3.peg.2558, 657317.3.peg.372, 657317.3.peg.925, 657317.3.1636_3.peg, 657317.3.3014_5.peg, 657317.3.2297_9.peg, 657317.3.2836_9.peg, 657317.3.peg.2906, 657317.3.peg.1082, 657317.3.peg.3310, 657317.3.peg.2234, 657317.3.peg.3217, 657317.3.peg.3218, 657317.3.peg.380, 657317.3.peg.381, 657317.3.peg.1786, 657317.3.peg.1277, 657317.3.peg.3312, 657317.3.1156_22.peg, 657317.3.2716_22.peg, 657317.3.1269_26.peg, 657317.3.peg.1156, 657317.3.peg.1269, 657317.3.peg.2716, 657317.3.1082_27.peg, 657317.3.2233_30.peg, 657317.3.2231_34.peg, 657317.3.peg.153, 657317.3.2004_36.peg, 657317.3.2232_45.peg